Lactobacillus farraginis DSM 18382 = JCM 14108 (Tjmoutinho/Lactobacillus): beta-Alanine metabolism
Organism: Lentilactobacillus farraginis DSM 18382 = JCM 14108
4 reactions and 4 genes.
The model file names no subsystems; reactions are grouped by the subsystem or pathway that their identifiers have in BiGG, VMH, KEGG or MetaCyc, so a group may be only a fragment of its pathway.

reaction | equation | compartment | EC | gene rule | PMID
rxn00658_c: N-Acetyl-beta-alanine amidohydrolase | H2O + N-Acetyl-beta-alanine <=> Acetate + beta-Alanine | cytosol | 3.5.1.21 | 1423743_._5_._peg_._2195 | -
rxn00653_c: 3-aminopropanal:NAD+ oxidoreductase | NADH + 2 H+ + beta-Alanine <=> H2O + NAD + 3-Aminopropanal | cytosol | 1.2.1.-, 1.2.1.19, 1.2.1.3 | 1423743_._5_._peg_._2381 | -
rxn02182_c: beta-alanyl-CoA ammonia-lyase (acryloyl-CoA-forming) | beta-Alanyl-CoA <=> NH3 + Acrylyl-CoA | cytosol | 4.3.1.6 | 1423743_._5_._peg_._1954 | -
rxn00346_c: L-aspartate 1-carboxy-lyase (beta-alanine-forming) | L-Aspartate + H+ => CO2 + beta-Alanine | cytosol | 4.1.1.11, 4.1.1.15 | 1423743_._5_._peg_._525 | -

Genes: 1423743_._5_._peg_._2195, 1423743_._5_._peg_._1954, 1423743_._5_._peg_._525, 1423743_._5_._peg_._2381